One subsystem of Mergem of draft translated to metanetx (mergem v1.1.0) (natJimenez/eukaryo_methods), a genome-scale metabolic model of an organism or community that the file does not name: 4 reactions and 19 genes.
The model file names no subsystems; reactions are grouped by the subsystem or pathway that their identifiers have in BiGG, VMH, KEGG or MetaCyc, so a group may be only a fragment of its pathway.

reaction | equation | compartment | EC | gene rule | PMID
glucokinase | D-glucopyranose + ATP → D-glucopyranose 6-phosphate + ADP + H+ | cytosol | - | gp_EGV__NINE____SIX____THREE____FOUR____ZERO______FOUR____SIX______ONE__ or gp_EGV__NINE____SIX____FOUR____EIGHT____NINE______FOUR____SIX______ONE__ or gp_EGW__ZERO____EIGHT____SIX____TWO____SIX______FOUR____SIX______ONE__ or gp_EGW__ZERO____TWO____FOUR____TWO____ZERO______FOUR____SIX______ONE__ or gp_EGV__NINE____THREE____SEVEN____EIGHT____THREE______FOUR____SIX______ONE__ or gp_EGV__NINE____THREE____SEVEN____EIGHT____FOUR______FOUR____SIX______ONE__ or gp_EGV__NINE____FIVE____EIGHT____SIX____TWO______FOUR____SIX______ONE__ | -
phosphoglucomutase | α-D-glucopyranose 1-phosphate ⇌ D-glucopyranose 6-phosphate | cytosol | - | gp_EGW__ZERO____FIVE____THREE____SIX____NINE______FOUR____SIX______ONE__ or gp_EGV__NINE____FOUR____FIVE____ONE____SIX______FOUR____SIX______ONE__ or gp_EGW__ZERO____ONE____ZERO____TWO____ONE______FOUR____SIX______ONE__ or gp_EGW__ZERO____NINE____SIX____SIX____TWO______FOUR____SIX______ONE__ or gp_EGW__ZERO____SEVEN____FOUR____ZERO____NINE______FOUR____SIX______ONE__ | -
1,4-alpha-oligoglucan phosphorylase | a glycogen + phosphate → an α-limit dextrin + α-D-glucopyranose 1-phosphate | cytosol | - | gp_EGW__ZERO____ONE____TWO____ONE____SIX______FOUR____SIX______ONE__ or gp_EGW__ONE____FIVE____ZERO____ONE____NINE______FOUR____SIX______ONE__ or gp_EGW__ZERO____SIX____ZERO____ONE____SIX______FOUR____SIX______ONE__ or gp_EGW__ZERO____SIX____EIGHT____SEVEN____THREE______FOUR____SIX______ONE__ or gp_EGW__ONE____ZERO____SEVEN____ZERO____FOUR______FOUR____SIX______ONE__ or gp_EGV__NINE____FIVE____TWO____ONE____FIVE______FOUR____SIX______ONE__ or gp_EGW__ONE____FOUR____EIGHT____THREE____EIGHT______FOUR____SIX______ONE__ | -
glycogen phosphorylase | a debranched α-limit dextrin + phosphate → α-D-glucopyranose 1-phosphate | cytosol | - | gp_EGW__ZERO____ONE____TWO____ONE____SIX______FOUR____SIX______ONE__ or gp_EGW__ONE____FIVE____ZERO____ONE____NINE______FOUR____SIX______ONE__ or gp_EGW__ZERO____SIX____ZERO____ONE____SIX______FOUR____SIX______ONE__ or gp_EGW__ZERO____SIX____EIGHT____SEVEN____THREE______FOUR____SIX______ONE__ or gp_EGW__ONE____ZERO____SEVEN____ZERO____FOUR______FOUR____SIX______ONE__ or gp_EGV__NINE____FIVE____TWO____ONE____FIVE______FOUR____SIX______ONE__ or gp_EGW__ONE____FOUR____EIGHT____THREE____EIGHT______FOUR____SIX______ONE__ | -

Genes: gp_EGV__NINE____SIX____THREE____FOUR____ZERO______FOUR____SIX______ONE__, gp_EGV__NINE____SIX____FOUR____EIGHT____NINE______FOUR____SIX______ONE__, gp_EGW__ZERO____EIGHT____SIX____TWO____SIX______FOUR____SIX______ONE__, gp_EGW__ZERO____TWO____FOUR____TWO____ZERO______FOUR____SIX______ONE__, gp_EGV__NINE____THREE____SEVEN____EIGHT____THREE______FOUR____SIX______ONE__, gp_EGV__NINE____THREE____SEVEN____EIGHT____FOUR______FOUR____SIX______ONE__, gp_EGV__NINE____FIVE____EIGHT____SIX____TWO______FOUR____SIX______ONE__, gp_EGW__ZERO____ONE____TWO____ONE____SIX______FOUR____SIX______ONE__, gp_EGW__ONE____FIVE____ZERO____ONE____NINE______FOUR____SIX______ONE__, gp_EGW__ZERO____SIX____ZERO____ONE____SIX______FOUR____SIX______ONE__, gp_EGW__ZERO____SIX____EIGHT____SEVEN____THREE______FOUR____SIX______ONE__, gp_EGW__ONE____ZERO____SEVEN____ZERO____FOUR______FOUR____SIX______ONE__, gp_EGV__NINE____FIVE____TWO____ONE____FIVE______FOUR____SIX______ONE__, gp_EGW__ONE____FOUR____EIGHT____THREE____EIGHT______FOUR____SIX______ONE__, gp_EGW__ZERO____FIVE____THREE____SIX____NINE______FOUR____SIX______ONE__, gp_EGV__NINE____FOUR____FIVE____ONE____SIX______FOUR____SIX______ONE__, gp_EGW__ZERO____ONE____ZERO____TWO____ONE______FOUR____SIX______ONE__, gp_EGW__ZERO____NINE____SIX____SIX____TWO______FOUR____SIX______ONE__, gp_EGW__ZERO____SEVEN____FOUR____ZERO____NINE______FOUR____SIX______ONE__

Subsystem: glycogen degradation I